Fatty Acid Degradation in an organism or community that the file does not name
Subsystem of SRR9205972.asm1 (Gibbons-Lab/2021_microbiome_course_data), a genome-scale metabolic model of an organism or community that the file does not name. It holds 5 reactions and 6 genes.
The model file names no subsystems; reactions are grouped by the subsystem or pathway that their identifiers have in BiGG, VMH, KEGG or MetaCyc, so a group may be only a fragment of its pathway.

reaction | equation | compartment | EC | gene rule | PMID
Acyl-CoA dehydrogenase (butanoyl-CoA) | Crotonoyl-CoA + H+ + NADH -> Butanoyl-CoA + NAD+ | cytosol | 1.3.1.44, 1.3.1.9, 1.3.99.2 | k141_46_154 | -
Acyl-CoA dehydrogenase (hexanoyl-CoA) | H+ + Trans-Hex-2-enoyl-CoA + NADH <-> Hexanoyl-CoA (n-C6:0CoA) + NAD+ | cytosol | 1.3.1.44 | k141_46_154 | -
Acyl-CoA dehydrogenase (octanoyl-CoA) | NAD+ + Octanoyl-CoA (n-C8:0CoA) <-> H+ + NADH + Trans-Oct-2-enoyl-CoA | cytosol | 1.3.99.3 | k141_46_154 | -
Fatty acid  CoA ligase  tetradecanoate | ATP + CoA + Tetradecanoate (n-C14:0) -> AMP + Diphosphate + Tetradecanoyl-CoA (n-C14:0CoA) | cytosol | - | k141_32_116 or k141_3_50 or k141_48_32 or k141_53_73 or k141_5_41 | -
Acyl-CoA dehydrogenase (tetradecanoyl-CoA) | NAD+ + Tetradecanoyl-CoA (n-C14:0CoA) <-> H+ + NADH + Trans-Tetradec-2-enoyl-CoA | cytosol | 1.3.99.3 | k141_46_154 | -